One subsystem of Nogales2008 - Genome-scale metabolic network of Pseudomonas putida (iJN746) (ankueken/network_reduction_by_balanced_complexes), a genome-scale metabolic model of Pseudomonas putida KT2440: 24 reactions and 16 genes.
The model file names no subsystems; reactions are grouped by the subsystem or pathway that their identifiers have in BiGG, VMH, KEGG or MetaCyc, so a group may be only a fragment of its pathway.

reaction | equation | compartment | EC | gene rule | PMID
enolase | D-Glycerate 2-phosphate -> H2O + Phosphoenolpyruvate | cytosol | 4.2.1.11 | PP_1612 | -
pyruvate kinase | ADP + H+ + Phosphoenolpyruvate -> ATP + Pyruvate | cytosol | 2.7.1.40 | PP_4301 or PP_1362 | -
pyruvate dehydrogenase | CoA + NAD+ + Pyruvate -> Acetyl-CoA + CO2 + NADH | cytosol | 1.2.1, 1.2.1.51, 1.2.4.1 | (PP_0339 and PP_0338 and PP_4187) or (PP_0339 and PP_0338 and PP_5366) | -
pyruvate dehydrogenase | Acetyl-CoA + CO2 + NADH -> CoA + NAD+ + Pyruvate | cytosol | 1.2.1, 1.2.1.51, 1.2.4.1 | (PP_0339 and PP_0338 and PP_4187) or (PP_0339 and PP_0338 and PP_5366) | -
phosphoenolpyruvate synthase | ATP + H2O + Pyruvate -> AMP + 2 H+ + Phosphoenolpyruvate + Phosphate | cytosol | 2.7.9.2 | PP_2082 | -
enolase | H2O + Phosphoenolpyruvate -> D-Glycerate 2-phosphate | cytosol | 4.2.1.11 | PP_1612 | -
phosphoglycerate mutase | D-Glycerate 2-phosphate -> 3-Phospho-D-glycerate | cytosol | 5.4.2.1, 5.4.2.11, 5.4.2.12 | PP_5056 | -
phosphoglycerate kinase | 3-Phospho-D-glycerate + ATP -> 3-Phospho-D-glyceroyl phosphate + ADP | cytosol | 2.7.2.3 | PP_4963 | -
glyceraldehyde-3-phosphate dehydrogenase | 3-Phospho-D-glyceroyl phosphate + H+ + NADH -> Glyceraldehyde 3-phosphate + NAD+ + Phosphate | cytosol | 1.2.1.12, 1.2.1.59 | PP_1009 | -
glyceraldehyde-3-phosphate dehydrogenase | Glyceraldehyde 3-phosphate + NAD+ + Phosphate -> 3-Phospho-D-glyceroyl phosphate + H+ + NADH | cytosol | 1.2.1.12, 1.2.1.59 | PP_1009 | -
phosphoglycerate kinase | 3-Phospho-D-glyceroyl phosphate + ADP -> 3-Phospho-D-glycerate + ATP | cytosol | 2.7.2.3 | PP_4963 | -
phosphoglycerate mutase | 3-Phospho-D-glycerate -> D-Glycerate 2-phosphate | cytosol | 5.4.2.1, 5.4.2.11, 5.4.2.12 | PP_5056 | -
fructose-bisphosphate aldolase | Dihydroxyacetone phosphate + Glyceraldehyde 3-phosphate -> D-Fructose 1,6-bisphosphate | cytosol | 4.1.2.13 | PP_4960 | -
fructose-bisphosphate aldolase | D-Fructose 1,6-bisphosphate -> Dihydroxyacetone phosphate + Glyceraldehyde 3-phosphate | cytosol | 4.1.2.13 | PP_4960 | -
triose-phosphate isomerase | Dihydroxyacetone phosphate -> Glyceraldehyde 3-phosphate | cytosol | 5.3.1.1 | PP_4715 | -
triose-phosphate isomerase | Glyceraldehyde 3-phosphate -> Dihydroxyacetone phosphate | cytosol | 5.3.1.1 | PP_4715 | -
fructose-bisphosphatase | D-Fructose 1,6-bisphosphate + H2O -> D-Fructose 6-phosphate + Phosphate | cytosol | 3.1.3.11 | PP_5040 | -
fructose-bisphosphatase | D-Fructose 6-phosphate + Phosphate -> D-Fructose 1,6-bisphosphate + H2O | cytosol | 3.1.3.11 | PP_5040 | -
glucose-6-phosphate isomerase | D-Fructose 6-phosphate -> D-Glucose 6-phosphate | cytosol | 5.3.1.9 | PP_1808 | -
glucose-6-phosphate isomerase | D-Glucose 6-phosphate -> D-Fructose 6-phosphate | cytosol | 5.3.1.9 | PP_1808 | -
hexokinase (D-glucose:ATP) | ADP + D-Glucose 6-phosphate + H+ -> ATP + D-Glucose | cytosol | 2.7.1.1, 2.7.1.2 | PP_1011 | -
hexokinase (D-glucose:ATP) | ATP + D-Glucose -> ADP + D-Glucose 6-phosphate + H+ | cytosol | 2.7.1.1, 2.7.1.2 | PP_1011 | -
phosphoenolpyruvate synthase | AMP + 2 H+ + Phosphoenolpyruvate + Phosphate -> ATP + H2O + Pyruvate | cytosol | 2.7.9.2 | PP_2082 | -
pyruvate kinase | ATP + Pyruvate -> ADP + H+ + Phosphoenolpyruvate | cytosol | 2.7.1.40 | PP_4301 or PP_1362 | -

Genes: PP_1612, PP_4960, PP_5040, PP_1009, PP_1011, PP_0339, PP_0338, PP_4187, PP_5366, PP_1808, PP_4963, PP_5056, PP_2082, PP_4301, PP_1362, PP_4715

Subsystem: Glycolysis / Gluconeogenesis